AGORA2 Clostridium clostridioforme 90A4: Nucleotide sugar metabolism
Organism: Clostridium clostridioforme 90A4
5 reactions and 11 genes.

1. CDP-3,6-dideoxy-D-glucose 2-epimerase
   CDP-3,6-dideoxy-D-glucose ⇌ CDP-3,6-dideoxy-D-mannose  (cytosol)
   Genes: WP_002584019.1 or HMPREF1081_RS09830

2. Glucose-1-Phosphate Thymidylyltransferase, EC 2.7.7.24
   dTTP + D-Glucose 1-phosphate + H+ → dTDP-glucose(2-) + Diphosphate  (cytosol)
   Genes: HMPREF1081_RS16645 or WP_002585745.1

3. DTDPglucose 4, 6-Dehydratase, EC 4.2.1.46
   dTDP-glucose(2-) → dTDP-4-dehydro-6-deoxy-alpha-D-glucose(2-) + H2O  (cytosol)
   Genes: WP_002585746.1 or HMPREF1081_RS02930 or HMPREF1081_RS16650 or HMPREF1081_RS09640

4. GDPglucose:D-glucose-6-phosphate 1-alpha-D-glucosyltransferase
   D-Glucose 6-phosphate + GDP-glucose ⇌ GDP + H+ + alpha,alpha-Trehalose 6-phosphate  (cytosol)
   Genes: WP_002584231.1

5. ADP:D-ribose-5-phosphate adenylyltransferase
   ADP + H+ + alpha-D-Ribose 5-phosphate ⇌ ADPribose + phosphate  (cytosol)
   Genes: WP_002587319.1 or HMPREF1081_RS05930

Genes: WP_002584019.1, HMPREF1081_RS09830, HMPREF1081_RS16645, WP_002585745.1, WP_002584231.1, WP_002587319.1, HMPREF1081_RS05930, WP_002585746.1, HMPREF1081_RS02930, HMPREF1081_RS16650, HMPREF1081_RS09640